Pathway: D-Amino acid metabolism - Enterobacter sp. PGRG2
KEGG pathway enj00470
Organism: Enterobacter sp. PGRG2 (Prokaryotes > Bacteria > Enterobacteria > Enterobacter)
Derived from the reference map by orthology, which does not show that the pathway is active here.
Class: Metabolism > Metabolism of other amino acids

Reactions:
- L-Arginine <=> D-Arginine (R00567, EC 5.1.1.10). Catalysed by amino-acid racemase: QRD42_00935.
- L-Alanine <=> D-Alanine (R00401, EC 5.1.1.1). Catalysed by alanine racemase: alr (QRD42_06510), dadX (QRD42_15960).
- D-Alanine => D-Alanyl-D-alanine. ATP + 2 D-Alanine <=> ADP + Orthophosphate + D-Alanyl-D-alanine (R01150, EC 6.3.2.4). Catalysed by D-alanine-D-alanine ligase: QRD42_08375, ddlA (QRD42_09315).
- L-Aspartate <=> D-Aspartate (R00491, EC 5.1.1.13). Catalysed by aspartate racemase: QRD42_06950.
- L-Glutamine <=> D-Glutamine (R00579, EC 5.1.1.10). Catalysed by amino-acid racemase: QRD42_00935.
- D-Glutamine => D-Glutamate. D-Glutamine + H2O <=> D-Glutamate + Ammonia (R01579, EC 3.5.1.2). Catalysed by glutaminase: glsB (QRD42_14435).
- D-Glutamate => UDP-N-acetylmuramoyl-L-alanyl-D-glutamate. ATP + UDP-N-acetylmuramoyl-L-alanine + D-Glutamate <=> ADP + Orthophosphate + UDP-N-acetylmuramoyl-L-alanyl-D-glutamate (R02783, EC 6.3.2.9). Catalysed by UDP-N-acetylmuramoylalanine--D-glutamate ligase: murD (QRD42_08355).
- N-Acetyl-D-glutamate <=> N-Acetyl-L-glutamate (R13097, EC 5.1.1.25). Catalysed by L-Ala-D/L-Glu epimerase / N-acetyl-D-glutamate racemase: ycjG (QRD42_15220).
- L-Glutamate <=> D-Glutamate (R00260, EC 5.1.1.3). Catalysed by glutamate racemase: murI (QRD42_05545).
- L-Serine <=> D-Serine (R00589, EC 5.1.1.10). Catalysed by amino-acid racemase: QRD42_00935.
- L-Ornithine <=> D-Ornithine (R00672, EC 5.1.1.10). Catalysed by amino-acid racemase: QRD42_00935.
- D-Phenylalanine => Phenylpyruvate. D-Phenylalanine + H2O + Quinone <=> Phenylpyruvate + Ammonia + Hydroquinone (R01374, EC 1.4.5.1). Catalysed by D-amino-acid dehydrogenase: QRD42_15965.
- L-Cysteine <=> D-Cysteine (R00903, EC 5.1.1.10). Catalysed by amino-acid racemase: QRD42_00935.
- D-Cysteine => Pyruvate. D-Cysteine + H2O <=> Hydrogen sulfide + Ammonia + Pyruvate (R01874, EC 4.4.1.15). Catalysed by D-cysteine desulfhydrase: dcyD (QRD42_16685).
- LL-2,6-Diaminoheptanedioate <=> meso-2,6-Diaminoheptanedioate (R02735, EC 5.1.1.7). Catalysed by diaminopimelate epimerase: dapF (QRD42_04070).
- meso-2,6-Diaminoheptanedioate => L-Lysine. meso-2,6-Diaminoheptanedioate <=> L-Lysine + CO2 (R00451, EC 4.1.1.20). Catalysed by diaminopimelate decarboxylase: lysA (QRD42_00925).
- L-Lysine <=> D-Lysine (R00460, EC 5.1.1.10). Catalysed by amino-acid racemase: QRD42_00935.
